SRR9205911.asm1 (Gibbons-Lab/2021_microbiome_course_data): Nucleotide Salvage Pathway
Organism: an organism or community that the file does not name
102 reactions and 45 genes.
The model file names no subsystems; reactions are grouped by the subsystem or pathway that their identifiers have in BiGG, VMH, KEGG or MetaCyc, so a group may be only a fragment of its pathway.

- 3 UMP + H2O -> Phosphate + Uridine in the periplasm. 3'-nucleotidase (UMP) (periplasm) (EC 3.1.3.6), encoded by k141_9_44. Rhea 27890, 27891; KEGG R01877; MetaNetX MNXR94932.
- 3 CMP + H2O -> Cytidine + Phosphate in the periplasm. 3'-nucleotidase (CMP) (periplasm) (EC 3.1.3.6), encoded by k141_52_166 or k141_9_44. Rhea 27894, 27895; KEGG R02370; MetaNetX MNXR94934.
- 3 AMP + H2O -> Adenosine + Phosphate in the periplasm. 3'-nucleotidase (AMP) (periplasm) (EC 3.1.3.6), encoded by k141_52_166 or k141_9_44. Rhea 27898, 27899; KEGG R01562; MetaNetX MNXR94935.
- Guanosine 3 phosphate + H2O -> Guanosine + Phosphate in the periplasm. 3'-nucleotidase (GMP) (periplasm) (EC 3.1.3.6), encoded by k141_9_44. Rhea 27862, 27863; KEGG R02148; MetaNetX MNXR94936.
- AMP + ATP <-> 2 ADP in the cytosol. Adenylate kinase (EC 2.7.4.3), encoded by k141_57_351. Rhea 12973, 12974; KEGG R00127; MetaNetX MNXR95450.
- AMP + GTP <-> ADP + GDP in the cytosol. Adentylate kinase (GTP) (EC 2.7.4.10, 2.7.4.4), encoded by k141_55_161 or k141_57_351. Rhea 29863, 29864; MetaNetX MNXR95452.
- ADPribose + H2O -> AMP + 2 H+ + Alpha-D-Ribose 5-phosphate in the cytosol. ADPribose diphosphatase (EC 3.6.1.13), encoded by k141_31_16 or k141_32_2. MetaNetX MNXR95480.
- 2 ATP + H+ -> P1,P4-Bis(5'-adenosyl) tetraphosphate + Diphosphate in the cytosol. Ap4A synthetase (EC 2.7.7), encoded by k141_52_69. Rhea 34935, 34936; MetaNetX MNXR95858.
- P1,P4-Bis(5'-adenosyl) tetraphosphate + H2O -> 2 ADP + 2 H+ in the cytosol. Ap4A hydrolase (EC 3.6.1.41), no gene assigned. Rhea 24252, 24253; KEGG R00125; MetaNetX MNXR95856.
- ATP + H2O + H+ -> ITP + Ammonium in the cytosol. ATP amine hydrolysis (spontaneous) (EC 3.5.4.17, 3.5.4.18), spontaneous (no gene). Rhea 13037, 13038; KEGG R00088; MetaNetX MNXR96130.
- AMP + ITP <-> ADP + IDP in the cytosol. Adentylate kinase (ITP), encoded by k141_57_351. Rhea 29867, 29868; MetaNetX MNXR95453.
- H2O + ITP -> H+ + IDP + Phosphate in the cytosol. Nucleoside-triphosphatase (ITP) (EC 3.6.1.5), encoded by k141_57_132. Rhea 28330, 28331; KEGG R00719; MetaNetX MNXR100892.
- H2O + ITP -> H+ + IMP + Diphosphate in the cytosol. Nucleoside triphosphate pyrophosphorylase (itp) (EC 3.6.1.-, 3.6.1.8, 3.6.1.9), encoded by k141_44_138 or k141_55_63. Rhea 29399, 29400; KEGG R00720; MetaNetX MNXR102056.
- H2O + IMP -> Inosine + Phosphate in the cytosol. 5'-nucleotidase (IMP) (EC 3.1.3.5, 3.1.3.99), encoded by k141_52_166. Rhea 27718, 27719; KEGG R01126; MetaNetX MNXR102030.
- Inosine + Phosphate <-> Hypoxanthine + Alpha-D-Ribose 1-phosphate in the cytosol. Purine-nucleoside phosphorylase (Inosine) (EC 2.4.2.1, 2.4.2.15), encoded by k141_55_23 or k141_61_61. Rhea 27646, 27647; KEGG R01863; MetaNetX MNXR103347.
- Hypoxanthine + 5-Phospho-alpha-D-ribose 1-diphosphate -> IMP + Diphosphate in the cytosol. Hypoxanthine phosphoribosyltransferase (Hypoxanthine) (EC 2.4.2.8), encoded by k141_8_52. Rhea 17973, 17974; KEGG R01132; MetaNetX MNXR100752.
- Deoxyinosine + Phosphate <-> 2-Deoxy-D-ribose 1-phosphate + Hypoxanthine in the cytosol. Purine-nucleoside phosphorylase (Deoxyinosine) (EC 2.4.2.1, 2.4.2.4), encoded by k141_55_23 or k141_61_61. Rhea 27750, 27751; KEGG R02748; MetaNetX MNXR103348.
- Deoxyuridine + Phosphate <-> 2-Deoxy-D-ribose 1-phosphate + Uracil in the cytosol. Deoxyuridine phosphorylase (EC 2.4.2.1, 2.4.2.2, 2.4.2.3, 2.4.2.4), encoded by k141_55_23 or k141_61_61. Rhea 22824, 22825; KEGG R02484; MetaNetX MNXR97818.
- Deoxyadenosine + Phosphate <-> 2-Deoxy-D-ribose 1-phosphate + Adenine in the cytosol. Purine-nucleoside phosphorylase (Deoxyadenosine) (EC 2.4.2.1), encoded by k141_55_23 or k141_61_61. Rhea 27742, 27743; KEGG R02557; MetaNetX MNXR103344.
- Deoxyguanosine + Phosphate <-> 2-Deoxy-D-ribose 1-phosphate + Guanine in the cytosol. Purine-nucleoside phosphorylase (Deoxyguanosine) (EC 2.4.2.1, 2.4.2.4), encoded by k141_55_23 or k141_61_61. Rhea 27738, 27739; KEGG R01969; MetaNetX MNXR103346.
- Phosphate + Thymidine <-> 2-Deoxy-D-ribose 1-phosphate + Thymine in the cytosol. Thymidine phosphorylase (EC 2.4.2.2, 2.4.2.4), encoded by k141_61_61. Rhea 16037, 16038; KEGG R01570; MetaNetX MNXR104887.
- Guanine + H2O + H+ -> Ammonium + Xanthine in the cytosol. Guanine deaminase (EC 3.5.4.3), encoded by k141_43_248. Rhea 14665, 14666; KEGG R01676; MetaNetX MNXR100464.
- Phosphate + Xanthosine <-> Alpha-D-Ribose 1-phosphate + Xanthine in the cytosol. Purine-nucleoside phosphorylase (Xanthosine) (EC 2.4.2.-, 2.4.2.1), encoded by k141_55_23 or k141_61_61. Rhea 27638, 27639; KEGG R02297; MetaNetX MNXR103349.
- Adenosine + Phosphate <-> Adenine + Alpha-D-Ribose 1-phosphate in the cytosol. Purine-nucleoside phosphorylase (Adenosine) (EC 2.4.2.1), encoded by k141_55_23 or k141_61_61. Rhea 27642, 27643; KEGG R01561; MetaNetX MNXR103343.
- Adenine + 5-Phospho-alpha-D-ribose 1-diphosphate -> AMP + Diphosphate in the cytosol. Adenine phosphoribosyltransferase (EC 2.4.2.7, 2.4.2.8), encoded by k141_1_4 or k141_8_52. Rhea 16609, 16610; KEGG R00190; MetaNetX MNXR95482.
- Guanosine + Phosphate <-> Guanine + Alpha-D-Ribose 1-phosphate in the cytosol. Purine-nucleoside phosphorylase (Guanosine) (EC 2.4.2.1, 2.4.2.15), encoded by k141_55_23 or k141_61_61. Rhea 13233, 13234; KEGG R02147; MetaNetX MNXR103345.
- Guanine + 5-Phospho-alpha-D-ribose 1-diphosphate -> GMP + Diphosphate in the cytosol. Guanine phosphoribosyltransferase (EC 2.4.2.22, 2.4.2.7, 2.4.2.8), encoded by k141_1_4 or k141_8_52. Rhea 25424, 25425; KEGG R01229; MetaNetX MNXR100409.
- ATP + GMP <-> ADP + GDP in the cytosol. Guanylate kinase (GMP:ATP) (EC 2.7.4.8), encoded by k141_55_161 or k141_9_7. Rhea 20780, 20781; KEGG R00332; MetaNetX MNXR100144.
- GMP + H2O -> Guanosine + Phosphate in the cytosol. 5'-nucleotidase (GMP) (EC 3.1.3.5), encoded by k141_52_166 or k141_57_344. Rhea 27714, 27715; KEGG R01227; MetaNetX MNXR100381.
- Phosphate + Uridine <-> Alpha-D-Ribose 1-phosphate + Uracil in the cytosol. Pyrimidine-nucleoside phosphorylase (uracil) (EC 2.4.2.2, 2.4.2.3), encoded by k141_55_23. Rhea 24388, 24389; KEGG R01876; MetaNetX MNXR103377.
- 5-Phospho-alpha-D-ribose 1-diphosphate + Uracil -> Diphosphate + UMP in the cytosol. Uracil phosphoribosyltransferase (EC 2.4.2.9), encoded by k141_57_30. Rhea 13017, 13018; KEGG R00966; MetaNetX MNXR105142.
- H2O + UMP -> Phosphate + Uridine in the cytosol. 5'-nucleotidase (UMP) (EC 3.1.3.5), encoded by k141_52_166 or k141_57_344. Rhea 29359, 29360; KEGG R00963; MetaNetX MNXR102032.
- ATP + Uridine -> ADP + H+ + UMP in the cytosol. Uridine kinase  ATPUridine (EC 2.7.1.213, 2.7.1.48), encoded by k141_49_32 or k141_57_343. Rhea 16825, 16826; KEGG R00964; MetaNetX MNXR105162.
- ATP + UMP <-> ADP + UDP in the cytosol. UMP kinase (EC 2.7.4.14, 2.7.4.22, 2.7.4.4), encoded by k141_57_158 or k141_57_351 or k141_57_43 or k141_61_72 or (k141_57_158 and k141_57_43). Rhea 24400, 24401; KEGG R00158; MetaNetX MNXR105118.
- GTP + Uridine -> GDP + H+ + UMP in the cytosol. Uridine kinase (GTP:Uridine) (EC 2.7.1.48), encoded by k141_49_32 or k141_57_343. Rhea 27650, 27651; KEGG R00968; MetaNetX MNXR105163.
- 5-Phospho-alpha-D-ribose 1-diphosphate + Xanthine -> Diphosphate + Xanthosine 5'-phosphate in the cytosol. Xanthine phosphoribosyltransferase (EC 2.4.2.22, 2.4.2.8), encoded by k141_8_52. Rhea 10800, 10801; KEGG R02142; MetaNetX MNXR105243.
- H2O + Xanthosine 5'-phosphate -> Phosphate + Xanthosine in the cytosol. 5'-nucleotidase (XMP) (EC 3.1.3.5), encoded by k141_52_166 or k141_57_344. Rhea 28530, 28531; KEGG R02719; MetaNetX MNXR102029.
- Cytosine + H2O + H+ -> Ammonium + Uracil in the cytosol. Cytosine deaminase (EC 3.5.4.1), encoded by k141_54_7. Rhea 20605, 20606; KEGG R00974; MetaNetX MNXR96927.
- ATP + CMP <-> ADP + CDP in the cytosol. Cytidylate kinase (CMP) (EC 2.7.4.14, 2.7.4.25), encoded by k141_57_43 or k141_61_72. Rhea 11600, 11601; KEGG R00512; MetaNetX MNXR97047.
- ATP + CDP <-> ADP + CTP in the cytosol. Nucleoside-diphosphate kinase (ATP:CDP) (EC 2.7.4.6), encoded by k141_57_351. Rhea 25237, 25238; KEGG R00570; MetaNetX MNXR101936.
- CTP + H2O -> CDP + H+ + Phosphate in the cytosol. Nucleoside-triphosphatase (CTP) (EC 3.6.1.15, 3.6.1.5), encoded by k141_57_132. Rhea 29387, 29388; KEGG R00569; MetaNetX MNXR102045.
- CDP + H+ + Phosphoenolpyruvate -> CTP + Pyruvate in the cytosol. Pyruvate kinase(4) (EC 2.7.1.40), encoded by k141_8_57. KEGG R00572; MetaNetX MNXR103373.
- CTP + H2O -> CMP + H+ + Diphosphate in the cytosol. Nucleoside triphosphate pyrophosphorylase (ctp) (EC 3.6.1.65, 3.6.1.8, 3.6.1.9), encoded by k141_55_63 or k141_58_168. Rhea 27762, 27763; KEGG R00515; MetaNetX MNXR102053.
- CTP + Reduced thioredoxin -> DCTP + H2O + Oxidized thioredoxin in the cytosol. Ribonucleoside triphosphate reductase  CTP (EC 1.17.4.2), encoded by k141_43_197 or k141_55_36. KEGG R02022; MetaNetX MNXR104076.
- DCTP + H2O + H+ -> DUTP + Ammonium in the cytosol. DCTP deaminase (EC 3.5.4.13), encoded by k141_61_58. Rhea 22680, 22681; KEGG R02325; MetaNetX MNXR97201.
- DUTP + H2O -> DUMP + H+ + Diphosphate in the cytosol. DUTP diphosphatase (EC 3.6.1.-, 3.6.1.23, 3.6.1.9), encoded by k141_44_138 or k141_55_63 or k141_58_168. Rhea 10248, 10249; KEGG R02100; MetaNetX MNXR97822.
- DUMP + H2O -> Deoxyuridine + Phosphate in the cytosol. 5'-nucleotidase (dUMP) (EC 3.1.3.5, 3.1.3.89), encoded by k141_52_166 or k141_57_344. Rhea 29355, 29356; KEGG R02102; MetaNetX MNXR102028.
- ATP + Deoxyuridine -> ADP + DUMP + H+ in the cytosol. Deoxyuridine kinase (ATP:Deoxyuridine) (EC 2.7.1.145, 2.7.1.21), encoded by k141_57_98. Rhea 28206, 28207; KEGG R02099; MetaNetX MNXR97817.
- DUMP + 5,10-Methylenetetrahydrofolate -> 7,8-Dihydrofolate + DTMP in the cytosol. Thymidylate synthase (EC 2.1.1.45), encoded by k141_1_101. Rhea 12104, 12105; KEGG R02101; MetaNetX MNXR104889.
- ATP + DTMP <-> ADP + DTDP in the cytosol. DTMP kinase (EC 2.7.4.12, 2.7.4.13, 2.7.4.9), encoded by k141_9_7. Rhea 13517, 13518; KEGG R02094; MetaNetX MNXR97804.
- ATP + DTDP <-> ADP + DTTP in the cytosol. Nucleoside-diphosphate kinase (ATP:dTDP) (EC 2.7.4.6), encoded by k141_57_351. Rhea 27682, 27683; KEGG R02093; MetaNetX MNXR101937.
- DTTP + H2O -> DTMP + H+ + Diphosphate in the cytosol. Nucleoside triphosphate pyrophosphorylase (dttp) (EC 3.6.1.19, 3.6.1.9), encoded by k141_52_212 or k141_55_63 or k141_58_168. Rhea 28534, 28535; KEGG R11323; MetaNetX MNXR97809.
- DTMP + H2O -> Phosphate + Thymidine in the cytosol. 5'-nucleotidase (dTMP) (EC 3.1.3.35, 3.1.3.5, 3.1.3.89), encoded by k141_52_166 or k141_57_344. Rhea 11080, 11081; KEGG R01569; MetaNetX MNXR102035.
- ATP + Thymidine -> ADP + DTMP + H+ in the cytosol. Thymidine kinase (ATP:thymidine) (EC 2.7.1.145, 2.7.1.21), encoded by k141_57_98 or k141_9_7. Rhea 19129, 19130; KEGG R01567; MetaNetX MNXR104885.
- ATP + DUMP <-> ADP + DUDP in the cytosol. Uridylate kinase (dUMP) (EC 2.7.4.13, 2.7.4.4, 2.7.4.9), encoded by k141_57_158 or k141_57_351 or k141_57_43 or k141_9_7. Rhea 30655, 30656; KEGG R02098; MetaNetX MNXR105160.
- ATP + DUDP <-> ADP + DUTP in the cytosol. Nucleoside-diphosphate kinase (ATP:dUDP) (EC 2.7.4.6), encoded by k141_57_351. Rhea 28582, 28583; KEGG R02331; MetaNetX MNXR101938.
- ATP + DCDP <-> ADP + DCTP in the cytosol. Nucleoside-diphosphate kinase (ATP:dCDP) (EC 2.7.4.6), encoded by k141_57_351. Rhea 27678, 27679; KEGG R02326; MetaNetX MNXR101939.
- DCTP + H2O -> DCMP + H+ + Diphosphate in the cytosol. Nucleoside triphosphate pyrophosphorylase (dctp) (EC 3.6.1.12, 3.6.1.65, 3.6.1.9), encoded by k141_55_63 or k141_58_168. Rhea 22636, 22637; KEGG R01668; MetaNetX MNXR97203.
- ATP + DCMP <-> ADP + DCDP in the cytosol. Cytidylate kinase (dCMP) (EC 2.7.4.13, 2.7.4.14, 2.7.4.25), encoded by k141_57_43. Rhea 25094, 25095; KEGG R01665; MetaNetX MNXR97053.
- DCMP + H2O -> Deoxycytidine + Phosphate in the cytosol. 5'-nucleotidase (dCMP) (EC 3.1.3.5, 3.1.3.89), encoded by k141_52_166 or k141_57_344. Rhea 29363, 29364; KEGG R01664; MetaNetX MNXR102033.
- Deoxycytidine + H2O + H+ -> Deoxyuridine + Ammonium in the cytosol. Deoxycytidine deaminase (EC 3.5.4.5), encoded by k141_61_58. Rhea 13433, 13434; KEGG R02485; MetaNetX MNXR97207.
- CDP + Reduced thioredoxin -> DCDP + H2O + Oxidized thioredoxin in the cytosol. Ribonucleoside-diphosphate reductase (CDP) (EC 1.17.4.1), encoded by k141_43_197 or k141_44_114 or k141_55_36 or k141_57_302 or (k141_55_36 and k141_57_302). KEGG R02024; MetaNetX MNXR104064.
- 2 GTP -> Cyclic diguanosine monophosphate + 2 Diphosphate in the cytosol. Diguanylate cyclase, encoded by k141_13_5 or k141_44_97 or k141_57_67. MetaNetX MNXR97353.
- GTP + 2 H2O -> GMP + 2 H+ + 2 Phosphate in the cytosol. GTP diphosphohydrolase (EC 3.6.1.5), encoded by k141_55_195. MetaNetX MNXR100458.
- GTP + H2O + H+ -> Ammonium + XTP in the cytosol. GTP amine hydrolysis (spontaneous), spontaneous (no gene). MetaNetX MNXR100459.
- H2O + XTP -> H+ + Diphosphate + Xanthosine 5'-phosphate in the cytosol. Nucleoside triphosphate pyrophosphorylase (xtp) (EC 3.6.1.-, 3.6.1.66), encoded by k141_44_138 or k141_55_63. Rhea 28610, 28611; KEGG R02720; MetaNetX MNXR102051.
- 5-Phosphoguanylyl(3->5)guanosine + H2O -> 2 GMP + H+ in the cytosol. Linear diguanylate phosphodiesterase, no gene assigned. MetaNetX MNXR101036.
- ATP + GDP <-> ADP + GTP in the cytosol. Nucleoside-diphosphate kinase (ATP:GDP) (EC 2.7.4.6), encoded by k141_57_351. Rhea 27686, 27687; KEGG R00330; MetaNetX MNXR96119.
- ATP + UDP <-> ADP + UTP in the cytosol. Nucleoside-diphosphate kinase (ATP:UDP) (EC 2.7.4.6), encoded by k141_57_351. Rhea 25098, 25099; KEGG R00156; MetaNetX MNXR101935.
- H2O + UTP -> H+ + Diphosphate + UMP in the cytosol. Nucleoside triphosphate pyrophosphorylase (utp) (EC 3.6.1.8, 3.6.1.9), encoded by k141_44_138 or k141_52_212 or k141_55_63. Rhea 29395, 29396; KEGG R00662; MetaNetX MNXR102055.
- Reduced thioredoxin + UTP -> DUTP + H2O + Oxidized thioredoxin in the cytosol. Ribonucleoside triphosphate reductase  UTP (EC 1.17.4.2), encoded by k141_43_197 or k141_55_36. KEGG R02023; MetaNetX MNXR104079.
- ATP + H+ + Nicotinate D-ribonucleotide <-> Deamino-NAD+ + Diphosphate in the cytosol. Nicotinate-nucleotide adenylyltransferase (EC 2.7.7.1, 2.7.7.18), encoded by k141_55_162. Rhea 22860, 22861; KEGG R03005; MetaNetX MNXR101978.
- H2O + UMP -> Phosphate + Uridine in the periplasm. 5'-nucleotidase (UMP) (EC 3.1.3.5), encoded by k141_9_44. Rhea 29359, 29360; KEGG R00963; MetaNetX MNXR102032.
- CMP + H2O -> Cytidine + Phosphate in the cytosol. 5'-nucleotidase (CMP) (EC 3.1.3.5, 3.1.3.91), encoded by k141_52_166 or k141_57_344. Rhea 29367, 29368; KEGG R00511; MetaNetX MNXR102034.
- ATP + Cytidine -> ADP + CMP + H+ in the cytosol. ATP:cytidine 5'-phosphotransferase (EC 2.7.1.213, 2.7.1.48), encoded by k141_49_32 or k141_57_343. Rhea 24674, 24675; KEGG R00513; MetaNetX MNXR97041.
- Cytidine + GTP -> CMP + GDP + H+ in the cytosol. Cytidine kinase (GTP) (EC 2.7.1.213, 2.7.1.48), encoded by k141_49_32 or k141_57_343. Rhea 28162, 28163; KEGG R00517; MetaNetX MNXR97042.
- AMP + H2O -> Adenosine + Phosphate in the cytosol. 5'-nucleotidase (AMP) (EC 3.1.3.5), encoded by k141_52_166 or k141_57_344. Rhea 29375, 29376; KEGG R00183; MetaNetX MNXR102037.
- Adenosine + H2O + H+ -> Inosine + Ammonium in the cytosol. Adenosine deaminase (EC 3.5.4.4), encoded by k141_54_7. Rhea 24408, 24409; KEGG R01560; MetaNetX MNXR95432.
- Adenosine + ATP -> ADP + AMP + H+ in the cytosol. Adenosine kinase (EC 2.7.1.20, 2.7.1.74), encoded by k141_1_86 or k141_57_351. Rhea 20824, 20825; KEGG R00185; MetaNetX MNXR95456.
- GTP + H2O -> GDP + H+ + Phosphate in the cytosol. Nucleoside-triphosphatase (GTP) (EC 3.6.1.15, 3.6.1.5, 3.6.5.1, 3.6.5.2, 3.6.5.3, 3.6.5.4, 3.6.5.5, 3.6.5.6), encoded by k141_43_108 or k141_52_102 or k141_57_132 or k141_57_29 or k141_59_6 or (k141_1_135 and k141_44_138 and k141_52_102). Rhea 19669, 19670; KEGG R00335; MetaNetX MNXR102043.
- GTP + H2O -> GMP + H+ + Diphosphate in the cytosol. Nucleoside triphosphate pyrophosphorylase (gtp) (EC 3.6.1.-, 3.6.1.8, 3.6.1.9), encoded by k141_44_138 or k141_55_63. Rhea 29391, 29392; KEGG R00426; MetaNetX MNXR102052.
- ATP + H2O -> AMP + H+ + Diphosphate in the cytosol. Nucleoside triphosphate pyrophosphorylase (atp) (EC 3.6.1.8, 3.6.1.9), encoded by k141_55_63. Rhea 14245, 14246; KEGG R00087; MetaNetX MNXR102054.
- H+ + Phosphoenolpyruvate + UDP -> Pyruvate + UTP in the cytosol. Pyruvate kinase(2) (EC 2.7.1.40), encoded by k141_8_57. KEGG R00659; MetaNetX MNXR103372.
- GDP + H+ + Phosphoenolpyruvate -> GTP + Pyruvate in the cytosol. Pyruvate kinase(3) (EC 2.7.1.40), encoded by k141_8_57. Rhea 30295, 30296; KEGG R00430; MetaNetX MNXR100460.
- ADP + Reduced thioredoxin -> DADP + H2O + Oxidized thioredoxin in the cytosol. Ribonucleoside-diphosphate reductase (ADP) (EC 1.17.4.1), encoded by k141_43_197 or k141_44_114 or k141_55_36 or k141_57_302 or (k141_55_36 and k141_57_302). KEGG R02017; MetaNetX MNXR104060.
- ATP + DAMP <-> ADP + DADP in the cytosol. Deoxyadenylate kinase (EC 2.7.4.11, 2.7.4.13, 2.7.4.3), encoded by k141_57_351. Rhea 23100, 23101; KEGG R01547; MetaNetX MNXR96117.
- ATP + DADP <-> ADP + DATP in the cytosol. Nucleoside-diphosphate kinase (ATP:dADP) (EC 2.7.4.6), encoded by k141_57_351. Rhea 27674, 27675; KEGG R01137; MetaNetX MNXR101940.
- DATP + H2O + H+ -> DITP(4-) + Ammonium in the cytosol. DATP amine hydrolysis (spontaneous), spontaneous (no gene). MetaNetX MNXR97174.
- DITP(4-) + H2O -> DIMP C10H12N4O7P + H+ + Diphosphate in the cytosol. Nucleoside triphosphate pyrophosphorylase (ditp) (EC 3.6.1.-, 3.6.1.66), encoded by k141_44_138 or k141_55_63. Rhea 28342, 28343; KEGG R03531; MetaNetX MNXR102050.
- DIMP C10H12N4O7P + H2O -> Deoxyinosine + Phosphate in the cytosol. 5'-nucleotidase (dIMP), encoded by k141_52_166. Rhea 29383, 29384; MetaNetX MNXR102031.
- DATP + H2O -> DAMP + H+ + Diphosphate in the cytosol. Nucleoside triphosphate pyrophosphorylase (datp) (EC 3.6.1.19, 3.6.1.9), encoded by k141_55_63. Rhea 28334, 28335; MetaNetX MNXR97173.
- DAMP + H2O -> Deoxyadenosine + Phosphate in the cytosol. 5'-nucleotidase (dAMP) (EC 3.1.3.5, 3.1.3.89), encoded by k141_52_166 or k141_57_344. Rhea 29371, 29372; KEGG R02088; MetaNetX MNXR102036.
- Deoxyadenosine + H2O + H+ -> Deoxyinosine + Ammonium in the cytosol. Deoxyadenosine deaminase (EC 3.5.4.4), encoded by k141_54_7. Rhea 28190, 28191; KEGG R02556; MetaNetX MNXR97076.
- GDP + Reduced thioredoxin -> DGDP + H2O + Oxidized thioredoxin in the cytosol. Ribonucleoside-diphosphate reductase (GDP) (EC 1.17.4.1), encoded by k141_43_197 or k141_44_114 or k141_55_36 or k141_57_302 or (k141_55_36 and k141_57_302). KEGG R02019; MetaNetX MNXR104062.
- ATP + DGMP <-> ADP + DGDP in the cytosol. Deoxyguanylate kinase (dGMP:ATP) (EC 2.7.4.12, 2.7.4.13, 2.7.4.8), encoded by k141_55_161 or k141_9_7. Rhea 12697, 12698; KEGG R02090; MetaNetX MNXR97320.
- ATP + DGDP <-> ADP + DGTP in the cytosol. Nucleoside-diphosphate kinase (ATP:dGDP) (EC 2.7.4.6), encoded by k141_57_351. Rhea 27690, 27691; KEGG R01857; MetaNetX MNXR96118.
- DGTP + H2O -> DGMP + H+ + Diphosphate in the cytosol. Nucleoside triphosphate pyrophosphorylase (dgtp) (EC 3.6.1.-, 3.6.1.19, 3.6.1.9), encoded by k141_44_138 or k141_55_63. Rhea 28362, 28363; KEGG R01855; MetaNetX MNXR102049.
- DGMP + H2O -> Deoxyguanosine + Phosphate in the cytosol. 5'-nucleotidase (dGMP) (EC 3.1.3.5, 3.1.3.89), encoded by k141_52_166 or k141_57_344. Rhea 29379, 29380; KEGG R01968; MetaNetX MNXR102038.
- Reduced thioredoxin + UDP -> DUDP + H2O + Oxidized thioredoxin in the cytosol. Ribonucleoside-diphosphate reductase (UDP) (EC 1.17.4.1), encoded by k141_43_197 or k141_44_114 or k141_55_36 or k141_57_302 or (k141_55_36 and k141_57_302). KEGG R02018; MetaNetX MNXR104066.
- ATP + Reduced thioredoxin -> DATP + H2O + Oxidized thioredoxin in the cytosol. Ribonucleoside triphosphate reductase  ATP (EC 1.17.4.2), encoded by k141_43_197 or k141_55_36. KEGG R02014; MetaNetX MNXR104070.
- GTP + Reduced thioredoxin -> DGTP + H2O + Oxidized thioredoxin in the cytosol. Ribonucleoside triphosphate reductase  GTP (EC 1.17.4.2), encoded by k141_43_197 or k141_55_36. KEGG R02020; MetaNetX MNXR104073.
- Flavodoxin (reduced) - obsolete + GTP -> DGTP + Flavodoxin (oxidized) - obsolete + H2O in the cytosol. Ribonucleoside-triphosphate reductase (GTP) (flavodoxin), no gene assigned. MetaNetX MNXR104074.